Cardiolipin synthase (CRLS1, UniProt Q9UJA2) (part 65 of 108)

Organism: Homo sapiens

Reactions catalysed:
PG(i-12:0/i-18:0) + CDP-DG(a-17:0/a-17:0) => CL(i-12:0/i-18:0/a-17:0/a-17:0) + Cytidine monophosphate
PG(i-12:0/i-18:0) + CDP-DG(a-17:0/a-21:0) => CL(i-12:0/i-18:0/a-17:0/a-21:0) + Cytidine monophosphate
PG(i-12:0/i-18:0) + CDP-DG(a-17:0/a-25:0) => CL(i-12:0/i-18:0/a-17:0/a-25:0) + Cytidine monophosphate
PG(i-12:0/i-18:0) + CDP-DG(a-17:0/i-12:0) => CL(i-12:0/i-18:0/a-17:0/i-12:0) + Cytidine monophosphate
PG(i-12:0/i-18:0) + CDP-DG(a-17:0/i-13:0) => CL(i-12:0/i-18:0/a-17:0/i-13:0) + Cytidine monophosphate
PG(i-12:0/i-18:0) + CDP-DG(a-17:0/i-14:0) => CL(i-12:0/i-18:0/a-17:0/i-14:0) + Cytidine monophosphate
PG(i-12:0/i-18:0) + CDP-DG(a-17:0/i-15:0) => CL(i-12:0/i-18:0/a-17:0/i-15:0) + Cytidine monophosphate
PG(i-12:0/i-18:0) + CDP-DG(a-17:0/i-16:0) => CL(i-12:0/i-18:0/a-17:0/i-16:0) + Cytidine monophosphate
PG(i-12:0/i-18:0) + CDP-DG(a-17:0/i-17:0) => CL(i-12:0/i-18:0/a-17:0/i-17:0) + Cytidine monophosphate
PG(i-12:0/i-18:0) + CDP-DG(a-17:0/i-18:0) => CL(i-12:0/i-18:0/a-17:0/i-18:0) + Cytidine monophosphate
PG(i-12:0/i-18:0) + CDP-DG(a-17:0/i-19:0) => CL(i-12:0/i-18:0/a-17:0/i-19:0) + Cytidine monophosphate
PG(i-12:0/i-18:0) + CDP-DG(a-17:0/i-20:0) => CL(i-12:0/i-18:0/a-17:0/i-20:0) + Cytidine monophosphate
PG(i-12:0/i-18:0) + CDP-DG(a-17:0/i-21:0) => CL(i-12:0/i-18:0/a-17:0/i-21:0) + Cytidine monophosphate
PG(i-12:0/i-18:0) + CDP-DG(a-17:0/i-22:0) => CL(i-12:0/i-18:0/a-17:0/i-22:0) + Cytidine monophosphate
PG(i-12:0/i-18:0) + CDP-DG(a-17:0/i-24:0) => CL(i-12:0/i-18:0/a-17:0/i-24:0) + Cytidine monophosphate
PG(i-12:0/i-18:0) + CDP-DG(a-21:0/18:2(9Z,11Z)) => CL(i-12:0/i-18:0/a-21:0/18:2(9Z,11Z)) + Cytidine monophosphate
PG(i-12:0/i-18:0) + CDP-DG(a-21:0/a-13:0) => CL(i-12:0/i-18:0/a-21:0/a-13:0) + Cytidine monophosphate
PG(i-12:0/i-18:0) + CDP-DG(a-21:0/a-15:0) => CL(i-12:0/i-18:0/a-21:0/a-15:0) + Cytidine monophosphate
PG(i-12:0/i-18:0) + CDP-DG(a-21:0/a-17:0) => CL(i-12:0/i-18:0/a-21:0/a-17:0) + Cytidine monophosphate
PG(i-12:0/i-18:0) + CDP-DG(a-21:0/a-21:0) => CL(i-12:0/i-18:0/a-21:0/a-21:0) + Cytidine monophosphate
PG(i-12:0/i-18:0) + CDP-DG(a-21:0/a-25:0) => CL(i-12:0/i-18:0/a-21:0/a-25:0) + Cytidine monophosphate
PG(i-12:0/i-18:0) + CDP-DG(a-21:0/i-12:0) => CL(i-12:0/i-18:0/a-21:0/i-12:0) + Cytidine monophosphate
PG(i-12:0/i-18:0) + CDP-DG(a-21:0/i-13:0) => CL(i-12:0/i-18:0/a-21:0/i-13:0) + Cytidine monophosphate
PG(i-12:0/i-18:0) + CDP-DG(a-21:0/i-14:0) => CL(i-12:0/i-18:0/a-21:0/i-14:0) + Cytidine monophosphate
PG(i-12:0/i-18:0) + CDP-DG(a-21:0/i-15:0) => CL(i-12:0/i-18:0/a-21:0/i-15:0) + Cytidine monophosphate
PG(i-12:0/i-18:0) + CDP-DG(a-21:0/i-16:0) => CL(i-12:0/i-18:0/a-21:0/i-16:0) + Cytidine monophosphate
PG(i-12:0/i-18:0) + CDP-DG(a-21:0/i-17:0) => CL(i-12:0/i-18:0/a-21:0/i-17:0) + Cytidine monophosphate
PG(i-12:0/i-18:0) + CDP-DG(a-21:0/i-18:0) => CL(i-12:0/i-18:0/a-21:0/i-18:0) + Cytidine monophosphate
PG(i-12:0/i-18:0) + CDP-DG(a-21:0/i-19:0) => CL(i-12:0/i-18:0/a-21:0/i-19:0) + Cytidine monophosphate
PG(i-12:0/i-18:0) + CDP-DG(a-21:0/i-20:0) => CL(i-12:0/i-18:0/a-21:0/i-20:0) + Cytidine monophosphate
PG(i-12:0/i-18:0) + CDP-DG(a-21:0/i-21:0) => CL(i-12:0/i-18:0/a-21:0/i-21:0) + Cytidine monophosphate
PG(i-12:0/i-18:0) + CDP-DG(a-21:0/i-22:0) => CL(i-12:0/i-18:0/a-21:0/i-22:0) + Cytidine monophosphate
PG(i-12:0/i-18:0) + CDP-DG(a-21:0/i-24:0) => CL(i-12:0/i-18:0/a-21:0/i-24:0) + Cytidine monophosphate
PG(i-12:0/i-18:0) + CDP-DG(a-25:0/18:2(9Z,11Z)) => CL(i-12:0/i-18:0/a-25:0/18:2(9Z,11Z)) + Cytidine monophosphate
PG(i-12:0/i-18:0) + CDP-DG(a-25:0/a-13:0) => CL(i-12:0/i-18:0/a-25:0/a-13:0) + Cytidine monophosphate
PG(i-12:0/i-18:0) + CDP-DG(a-25:0/a-15:0) => CL(i-12:0/i-18:0/a-25:0/a-15:0) + Cytidine monophosphate
PG(i-12:0/i-18:0) + CDP-DG(a-25:0/a-17:0) => CL(i-12:0/i-18:0/a-25:0/a-17:0) + Cytidine monophosphate
PG(i-12:0/i-18:0) + CDP-DG(a-25:0/a-21:0) => CL(i-12:0/i-18:0/a-25:0/a-21:0) + Cytidine monophosphate
PG(i-12:0/i-18:0) + CDP-DG(a-25:0/a-25:0) => CL(i-12:0/i-18:0/a-25:0/a-25:0) + Cytidine monophosphate
PG(i-12:0/i-18:0) + CDP-DG(a-25:0/i-12:0) => CL(i-12:0/i-18:0/a-25:0/i-12:0) + Cytidine monophosphate
PG(i-12:0/i-18:0) + CDP-DG(a-25:0/i-13:0) => CL(i-12:0/i-18:0/a-25:0/i-13:0) + Cytidine monophosphate
PG(i-12:0/i-18:0) + CDP-DG(a-25:0/i-14:0) => CL(i-12:0/i-18:0/a-25:0/i-14:0) + Cytidine monophosphate
PG(i-12:0/i-18:0) + CDP-DG(a-25:0/i-15:0) => CL(i-12:0/i-18:0/a-25:0/i-15:0) + Cytidine monophosphate
PG(i-12:0/i-18:0) + CDP-DG(a-25:0/i-16:0) => CL(i-12:0/i-18:0/a-25:0/i-16:0) + Cytidine monophosphate
PG(i-12:0/i-18:0) + CDP-DG(a-25:0/i-17:0) => CL(i-12:0/i-18:0/a-25:0/i-17:0) + Cytidine monophosphate
PG(i-12:0/i-18:0) + CDP-DG(a-25:0/i-18:0) => CL(i-12:0/i-18:0/a-25:0/i-18:0) + Cytidine monophosphate
PG(i-12:0/i-18:0) + CDP-DG(a-25:0/i-19:0) => CL(i-12:0/i-18:0/a-25:0/i-19:0) + Cytidine monophosphate
PG(i-12:0/i-18:0) + CDP-DG(a-25:0/i-20:0) => CL(i-12:0/i-18:0/a-25:0/i-20:0) + Cytidine monophosphate
PG(i-12:0/i-18:0) + CDP-DG(a-25:0/i-21:0) => CL(i-12:0/i-18:0/a-25:0/i-21:0) + Cytidine monophosphate
PG(i-12:0/i-18:0) + CDP-DG(a-25:0/i-22:0) => CL(i-12:0/i-18:0/a-25:0/i-22:0) + Cytidine monophosphate
PG(i-12:0/i-18:0) + CDP-DG(a-25:0/i-24:0) => CL(i-12:0/i-18:0/a-25:0/i-24:0) + Cytidine monophosphate
PG(i-12:0/i-18:0) + CDP-DG(i-12:0/18:2(9Z,11Z)) => CL(i-12:0/i-18:0/i-12:0/18:2(9Z,11Z)) + Cytidine monophosphate
PG(i-12:0/i-18:0) + CDP-DG(i-12:0/a-13:0) => CL(i-12:0/i-18:0/i-12:0/a-13:0) + Cytidine monophosphate
PG(i-12:0/i-18:0) + CDP-DG(i-12:0/a-15:0) => CL(i-12:0/i-18:0/i-12:0/a-15:0) + Cytidine monophosphate
PG(i-12:0/i-18:0) + CDP-DG(i-12:0/a-17:0) => CL(i-12:0/i-18:0/i-12:0/a-17:0) + Cytidine monophosphate
PG(i-12:0/i-18:0) + CDP-DG(i-12:0/a-21:0) => CL(i-12:0/i-18:0/i-12:0/a-21:0) + Cytidine monophosphate
PG(i-12:0/i-18:0) + CDP-DG(i-12:0/a-25:0) => CL(i-12:0/i-18:0/i-12:0/a-25:0) + Cytidine monophosphate
PG(i-12:0/i-18:0) + CDP-DG(i-12:0/i-12:0) => CL(i-12:0/i-18:0/i-12:0/i-12:0) + Cytidine monophosphate
PG(i-12:0/i-18:0) + CDP-DG(i-12:0/i-13:0) => CL(i-12:0/i-18:0/i-12:0/i-13:0) + Cytidine monophosphate
PG(i-12:0/i-18:0) + CDP-DG(i-12:0/i-14:0) => CL(i-12:0/i-18:0/i-12:0/i-14:0) + Cytidine monophosphate
PG(i-12:0/i-18:0) + CDP-DG(i-12:0/i-15:0) => CL(i-12:0/i-18:0/i-12:0/i-15:0) + Cytidine monophosphate
PG(i-12:0/i-18:0) + CDP-DG(i-12:0/i-16:0) => CL(i-12:0/i-18:0/i-12:0/i-16:0) + Cytidine monophosphate
PG(i-12:0/i-18:0) + CDP-DG(i-12:0/i-17:0) => CL(i-12:0/i-18:0/i-12:0/i-17:0) + Cytidine monophosphate
PG(i-12:0/i-18:0) + CDP-DG(i-12:0/i-18:0) => CL(i-12:0/i-18:0/i-12:0/i-18:0) + Cytidine monophosphate
PG(i-12:0/i-18:0) + CDP-DG(i-12:0/i-19:0) => CL(i-12:0/i-18:0/i-12:0/i-19:0) + Cytidine monophosphate
PG(i-12:0/i-18:0) + CDP-DG(i-12:0/i-20:0) => CL(i-12:0/i-18:0/i-12:0/i-20:0) + Cytidine monophosphate
PG(i-12:0/i-18:0) + CDP-DG(i-12:0/i-21:0) => CL(i-12:0/i-18:0/i-12:0/i-21:0) + Cytidine monophosphate
PG(i-12:0/i-18:0) + CDP-DG(i-12:0/i-22:0) => CL(i-12:0/i-18:0/i-12:0/i-22:0) + Cytidine monophosphate
PG(i-12:0/i-18:0) + CDP-DG(i-12:0/i-24:0) => CL(i-12:0/i-18:0/i-12:0/i-24:0) + Cytidine monophosphate
PG(i-12:0/i-18:0) + CDP-DG(i-13:0/18:2(9Z,11Z)) => CL(i-12:0/i-18:0/i-13:0/18:2(9Z,11Z)) + Cytidine monophosphate
PG(i-12:0/i-18:0) + CDP-DG(i-13:0/a-13:0) => CL(i-12:0/i-18:0/i-13:0/a-13:0) + Cytidine monophosphate
PG(i-12:0/i-18:0) + CDP-DG(i-13:0/a-15:0) => CL(i-12:0/i-18:0/i-13:0/a-15:0) + Cytidine monophosphate
PG(i-12:0/i-18:0) + CDP-DG(i-13:0/a-17:0) => CL(i-12:0/i-18:0/i-13:0/a-17:0) + Cytidine monophosphate
PG(i-12:0/i-18:0) + CDP-DG(i-13:0/a-21:0) => CL(i-12:0/i-18:0/i-13:0/a-21:0) + Cytidine monophosphate
PG(i-12:0/i-18:0) + CDP-DG(i-13:0/a-25:0) => CL(i-12:0/i-18:0/i-13:0/a-25:0) + Cytidine monophosphate
PG(i-12:0/i-18:0) + CDP-DG(i-13:0/i-12:0) => CL(i-12:0/i-18:0/i-13:0/i-12:0) + Cytidine monophosphate
PG(i-12:0/i-18:0) + CDP-DG(i-13:0/i-13:0) => CL(i-12:0/i-18:0/i-13:0/i-13:0) + Cytidine monophosphate
PG(i-12:0/i-18:0) + CDP-DG(i-13:0/i-14:0) => CL(i-12:0/i-18:0/i-13:0/i-14:0) + Cytidine monophosphate
PG(i-12:0/i-18:0) + CDP-DG(i-13:0/i-15:0) => CL(i-12:0/i-18:0/i-13:0/i-15:0) + Cytidine monophosphate
PG(i-12:0/i-18:0) + CDP-DG(i-13:0/i-16:0) => CL(i-12:0/i-18:0/i-13:0/i-16:0) + Cytidine monophosphate
PG(i-12:0/i-18:0) + CDP-DG(i-13:0/i-17:0) => CL(i-12:0/i-18:0/i-13:0/i-17:0) + Cytidine monophosphate
PG(i-12:0/i-18:0) + CDP-DG(i-13:0/i-18:0) => CL(i-12:0/i-18:0/i-13:0/i-18:0) + Cytidine monophosphate
PG(i-12:0/i-18:0) + CDP-DG(i-13:0/i-19:0) => CL(i-12:0/i-18:0/i-13:0/i-19:0) + Cytidine monophosphate
PG(i-12:0/i-18:0) + CDP-DG(i-13:0/i-20:0) => CL(i-12:0/i-18:0/i-13:0/i-20:0) + Cytidine monophosphate
PG(i-12:0/i-18:0) + CDP-DG(i-13:0/i-21:0) => CL(i-12:0/i-18:0/i-13:0/i-21:0) + Cytidine monophosphate
PG(i-12:0/i-18:0) + CDP-DG(i-13:0/i-22:0) => CL(i-12:0/i-18:0/i-13:0/i-22:0) + Cytidine monophosphate
PG(i-12:0/i-18:0) + CDP-DG(i-13:0/i-24:0) => CL(i-12:0/i-18:0/i-13:0/i-24:0) + Cytidine monophosphate
PG(i-12:0/i-18:0) + CDP-DG(i-14:0/18:2(9Z,11Z)) => CL(i-12:0/i-18:0/i-14:0/18:2(9Z,11Z)) + Cytidine monophosphate
PG(i-12:0/i-18:0) + CDP-DG(i-14:0/a-13:0) => CL(i-12:0/i-18:0/i-14:0/a-13:0) + Cytidine monophosphate
PG(i-12:0/i-18:0) + CDP-DG(i-14:0/a-15:0) => CL(i-12:0/i-18:0/i-14:0/a-15:0) + Cytidine monophosphate
PG(i-12:0/i-18:0) + CDP-DG(i-14:0/a-17:0) => CL(i-12:0/i-18:0/i-14:0/a-17:0) + Cytidine monophosphate
PG(i-12:0/i-18:0) + CDP-DG(i-14:0/a-21:0) => CL(i-12:0/i-18:0/i-14:0/a-21:0) + Cytidine monophosphate
PG(i-12:0/i-18:0) + CDP-DG(i-14:0/a-25:0) => CL(i-12:0/i-18:0/i-14:0/a-25:0) + Cytidine monophosphate
PG(i-12:0/i-18:0) + CDP-DG(i-14:0/i-12:0) => CL(i-12:0/i-18:0/i-14:0/i-12:0) + Cytidine monophosphate
PG(i-12:0/i-18:0) + CDP-DG(i-14:0/i-13:0) => CL(i-12:0/i-18:0/i-14:0/i-13:0) + Cytidine monophosphate
PG(i-12:0/i-18:0) + CDP-DG(i-14:0/i-14:0) => CL(i-12:0/i-18:0/i-14:0/i-14:0) + Cytidine monophosphate
PG(i-12:0/i-18:0) + CDP-DG(i-14:0/i-15:0) => CL(i-12:0/i-18:0/i-14:0/i-15:0) + Cytidine monophosphate
PG(i-12:0/i-18:0) + CDP-DG(i-14:0/i-16:0) => CL(i-12:0/i-18:0/i-14:0/i-16:0) + Cytidine monophosphate
PG(i-12:0/i-18:0) + CDP-DG(i-14:0/i-17:0) => CL(i-12:0/i-18:0/i-14:0/i-17:0) + Cytidine monophosphate
PG(i-12:0/i-18:0) + CDP-DG(i-14:0/i-18:0) => CL(i-12:0/i-18:0/i-14:0/i-18:0) + Cytidine monophosphate
PG(i-12:0/i-18:0) + CDP-DG(i-14:0/i-19:0) => CL(i-12:0/i-18:0/i-14:0/i-19:0) + Cytidine monophosphate
PG(i-12:0/i-18:0) + CDP-DG(i-14:0/i-20:0) => CL(i-12:0/i-18:0/i-14:0/i-20:0) + Cytidine monophosphate
PG(i-12:0/i-18:0) + CDP-DG(i-14:0/i-21:0) => CL(i-12:0/i-18:0/i-14:0/i-21:0) + Cytidine monophosphate
PG(i-12:0/i-18:0) + CDP-DG(i-14:0/i-22:0) => CL(i-12:0/i-18:0/i-14:0/i-22:0) + Cytidine monophosphate
PG(i-12:0/i-18:0) + CDP-DG(i-14:0/i-24:0) => CL(i-12:0/i-18:0/i-14:0/i-24:0) + Cytidine monophosphate
PG(i-12:0/i-18:0) + CDP-DG(i-15:0/18:2(9Z,11Z)) => CL(i-12:0/i-18:0/i-15:0/18:2(9Z,11Z)) + Cytidine monophosphate
PG(i-12:0/i-18:0) + CDP-DG(i-15:0/a-13:0) => CL(i-12:0/i-18:0/i-15:0/a-13:0) + Cytidine monophosphate
PG(i-12:0/i-18:0) + CDP-DG(i-15:0/a-15:0) => CL(i-12:0/i-18:0/i-15:0/a-15:0) + Cytidine monophosphate
PG(i-12:0/i-18:0) + CDP-DG(i-15:0/a-17:0) => CL(i-12:0/i-18:0/i-15:0/a-17:0) + Cytidine monophosphate
PG(i-12:0/i-18:0) + CDP-DG(i-15:0/a-21:0) => CL(i-12:0/i-18:0/i-15:0/a-21:0) + Cytidine monophosphate
PG(i-12:0/i-18:0) + CDP-DG(i-15:0/a-25:0) => CL(i-12:0/i-18:0/i-15:0/a-25:0) + Cytidine monophosphate
PG(i-12:0/i-18:0) + CDP-DG(i-15:0/i-12:0) => CL(i-12:0/i-18:0/i-15:0/i-12:0) + Cytidine monophosphate
PG(i-12:0/i-18:0) + CDP-DG(i-15:0/i-13:0) => CL(i-12:0/i-18:0/i-15:0/i-13:0) + Cytidine monophosphate
PG(i-12:0/i-18:0) + CDP-DG(i-15:0/i-14:0) => CL(i-12:0/i-18:0/i-15:0/i-14:0) + Cytidine monophosphate
PG(i-12:0/i-18:0) + CDP-DG(i-15:0/i-15:0) => CL(i-12:0/i-18:0/i-15:0/i-15:0) + Cytidine monophosphate
PG(i-12:0/i-18:0) + CDP-DG(i-15:0/i-16:0) => CL(i-12:0/i-18:0/i-15:0/i-16:0) + Cytidine monophosphate
PG(i-12:0/i-18:0) + CDP-DG(i-15:0/i-17:0) => CL(i-12:0/i-18:0/i-15:0/i-17:0) + Cytidine monophosphate
PG(i-12:0/i-18:0) + CDP-DG(i-15:0/i-18:0) => CL(i-12:0/i-18:0/i-15:0/i-18:0) + Cytidine monophosphate
PG(i-12:0/i-18:0) + CDP-DG(i-15:0/i-19:0) => CL(i-12:0/i-18:0/i-15:0/i-19:0) + Cytidine monophosphate
PG(i-12:0/i-18:0) + CDP-DG(i-15:0/i-20:0) => CL(i-12:0/i-18:0/i-15:0/i-20:0) + Cytidine monophosphate
PG(i-12:0/i-18:0) + CDP-DG(i-15:0/i-21:0) => CL(i-12:0/i-18:0/i-15:0/i-21:0) + Cytidine monophosphate
PG(i-12:0/i-18:0) + CDP-DG(i-15:0/i-22:0) => CL(i-12:0/i-18:0/i-15:0/i-22:0) + Cytidine monophosphate
PG(i-12:0/i-18:0) + CDP-DG(i-15:0/i-24:0) => CL(i-12:0/i-18:0/i-15:0/i-24:0) + Cytidine monophosphate
PG(i-12:0/i-18:0) + CDP-DG(i-16:0/18:2(9Z,11Z)) => CL(i-12:0/i-18:0/i-16:0/18:2(9Z,11Z)) + Cytidine monophosphate
PG(i-12:0/i-18:0) + CDP-DG(i-16:0/a-13:0) => CL(i-12:0/i-18:0/i-16:0/a-13:0) + Cytidine monophosphate
PG(i-12:0/i-18:0) + CDP-DG(i-16:0/a-15:0) => CL(i-12:0/i-18:0/i-16:0/a-15:0) + Cytidine monophosphate
PG(i-12:0/i-18:0) + CDP-DG(i-16:0/a-17:0) => CL(i-12:0/i-18:0/i-16:0/a-17:0) + Cytidine monophosphate
PG(i-12:0/i-18:0) + CDP-DG(i-16:0/a-21:0) => CL(i-12:0/i-18:0/i-16:0/a-21:0) + Cytidine monophosphate
PG(i-12:0/i-18:0) + CDP-DG(i-16:0/a-25:0) => CL(i-12:0/i-18:0/i-16:0/a-25:0) + Cytidine monophosphate
PG(i-12:0/i-18:0) + CDP-DG(i-16:0/i-12:0) => CL(i-12:0/i-18:0/i-16:0/i-12:0) + Cytidine monophosphate
PG(i-12:0/i-18:0) + CDP-DG(i-16:0/i-13:0) => CL(i-12:0/i-18:0/i-16:0/i-13:0) + Cytidine monophosphate
PG(i-12:0/i-18:0) + CDP-DG(i-16:0/i-14:0) => CL(i-12:0/i-18:0/i-16:0/i-14:0) + Cytidine monophosphate
PG(i-12:0/i-18:0) + CDP-DG(i-16:0/i-15:0) => CL(i-12:0/i-18:0/i-16:0/i-15:0) + Cytidine monophosphate
PG(i-12:0/i-18:0) + CDP-DG(i-16:0/i-16:0) => CL(i-12:0/i-18:0/i-16:0/i-16:0) + Cytidine monophosphate
PG(i-12:0/i-18:0) + CDP-DG(i-16:0/i-17:0) => CL(i-12:0/i-18:0/i-16:0/i-17:0) + Cytidine monophosphate
PG(i-12:0/i-18:0) + CDP-DG(i-16:0/i-18:0) => CL(i-12:0/i-18:0/i-16:0/i-18:0) + Cytidine monophosphate
PG(i-12:0/i-18:0) + CDP-DG(i-16:0/i-19:0) => CL(i-12:0/i-18:0/i-16:0/i-19:0) + Cytidine monophosphate
PG(i-12:0/i-18:0) + CDP-DG(i-16:0/i-20:0) => CL(i-12:0/i-18:0/i-16:0/i-20:0) + Cytidine monophosphate
PG(i-12:0/i-18:0) + CDP-DG(i-16:0/i-21:0) => CL(i-12:0/i-18:0/i-16:0/i-21:0) + Cytidine monophosphate
PG(i-12:0/i-18:0) + CDP-DG(i-16:0/i-22:0) => CL(i-12:0/i-18:0/i-16:0/i-22:0) + Cytidine monophosphate
PG(i-12:0/i-18:0) + CDP-DG(i-16:0/i-24:0) => CL(i-12:0/i-18:0/i-16:0/i-24:0) + Cytidine monophosphate
PG(i-12:0/i-18:0) + CDP-DG(i-17:0/18:2(9Z,11Z)) => CL(i-12:0/i-18:0/i-17:0/18:2(9Z,11Z)) + Cytidine monophosphate
PG(i-12:0/i-18:0) + CDP-DG(i-17:0/a-13:0) => CL(i-12:0/i-18:0/i-17:0/a-13:0) + Cytidine monophosphate
PG(i-12:0/i-18:0) + CDP-DG(i-17:0/a-15:0) => CL(i-12:0/i-18:0/i-17:0/a-15:0) + Cytidine monophosphate
PG(i-12:0/i-18:0) + CDP-DG(i-17:0/a-17:0) => CL(i-12:0/i-18:0/i-17:0/a-17:0) + Cytidine monophosphate
PG(i-12:0/i-18:0) + CDP-DG(i-17:0/a-21:0) => CL(i-12:0/i-18:0/i-17:0/a-21:0) + Cytidine monophosphate
PG(i-12:0/i-18:0) + CDP-DG(i-17:0/a-25:0) => CL(i-12:0/i-18:0/i-17:0/a-25:0) + Cytidine monophosphate
PG(i-12:0/i-18:0) + CDP-DG(i-17:0/i-12:0) => CL(i-12:0/i-18:0/i-17:0/i-12:0) + Cytidine monophosphate
PG(i-12:0/i-18:0) + CDP-DG(i-17:0/i-13:0) => CL(i-12:0/i-18:0/i-17:0/i-13:0) + Cytidine monophosphate
PG(i-12:0/i-18:0) + CDP-DG(i-17:0/i-14:0) => CL(i-12:0/i-18:0/i-17:0/i-14:0) + Cytidine monophosphate
PG(i-12:0/i-18:0) + CDP-DG(i-17:0/i-15:0) => CL(i-12:0/i-18:0/i-17:0/i-15:0) + Cytidine monophosphate
PG(i-12:0/i-18:0) + CDP-DG(i-17:0/i-16:0) => CL(i-12:0/i-18:0/i-17:0/i-16:0) + Cytidine monophosphate
PG(i-12:0/i-18:0) + CDP-DG(i-17:0/i-17:0) => CL(i-12:0/i-18:0/i-17:0/i-17:0) + Cytidine monophosphate
PG(i-12:0/i-18:0) + CDP-DG(i-17:0/i-18:0) => CL(i-12:0/i-18:0/i-17:0/i-18:0) + Cytidine monophosphate
PG(i-12:0/i-18:0) + CDP-DG(i-17:0/i-19:0) => CL(i-12:0/i-18:0/i-17:0/i-19:0) + Cytidine monophosphate
PG(i-12:0/i-18:0) + CDP-DG(i-17:0/i-20:0) => CL(i-12:0/i-18:0/i-17:0/i-20:0) + Cytidine monophosphate
PG(i-12:0/i-18:0) + CDP-DG(i-17:0/i-21:0) => CL(i-12:0/i-18:0/i-17:0/i-21:0) + Cytidine monophosphate
PG(i-12:0/i-18:0) + CDP-DG(i-17:0/i-22:0) => CL(i-12:0/i-18:0/i-17:0/i-22:0) + Cytidine monophosphate
PG(i-12:0/i-18:0) + CDP-DG(i-17:0/i-24:0) => CL(i-12:0/i-18:0/i-17:0/i-24:0) + Cytidine monophosphate
PG(i-12:0/i-18:0) + CDP-DG(i-18:0/18:2(9Z,11Z)) => CL(i-12:0/i-18:0/i-18:0/18:2(9Z,11Z)) + Cytidine monophosphate
PG(i-12:0/i-18:0) + CDP-DG(i-18:0/a-13:0) => CL(i-12:0/i-18:0/i-18:0/a-13:0) + Cytidine monophosphate
PG(i-12:0/i-18:0) + CDP-DG(i-18:0/a-15:0) => CL(i-12:0/i-18:0/i-18:0/a-15:0) + Cytidine monophosphate
PG(i-12:0/i-18:0) + CDP-DG(i-18:0/a-17:0) => CL(i-12:0/i-18:0/i-18:0/a-17:0) + Cytidine monophosphate
PG(i-12:0/i-18:0) + CDP-DG(i-18:0/a-21:0) => CL(i-12:0/i-18:0/i-18:0/a-21:0) + Cytidine monophosphate
PG(i-12:0/i-18:0) + CDP-DG(i-18:0/a-25:0) => CL(i-12:0/i-18:0/i-18:0/a-25:0) + Cytidine monophosphate
PG(i-12:0/i-18:0) + CDP-DG(i-18:0/i-12:0) => CL(i-12:0/i-18:0/i-18:0/i-12:0) + Cytidine monophosphate
PG(i-12:0/i-18:0) + CDP-DG(i-18:0/i-13:0) => CL(i-12:0/i-18:0/i-18:0/i-13:0) + Cytidine monophosphate
PG(i-12:0/i-18:0) + CDP-DG(i-18:0/i-14:0) => CL(i-12:0/i-18:0/i-18:0/i-14:0) + Cytidine monophosphate
PG(i-12:0/i-18:0) + CDP-DG(i-18:0/i-15:0) => CL(i-12:0/i-18:0/i-18:0/i-15:0) + Cytidine monophosphate
PG(i-12:0/i-18:0) + CDP-DG(i-18:0/i-16:0) => CL(i-12:0/i-18:0/i-18:0/i-16:0) + Cytidine monophosphate
PG(i-12:0/i-18:0) + CDP-DG(i-18:0/i-17:0) => CL(i-12:0/i-18:0/i-18:0/i-17:0) + Cytidine monophosphate
PG(i-12:0/i-18:0) + CDP-DG(i-18:0/i-18:0) => CL(i-12:0/i-18:0/i-18:0/i-18:0) + Cytidine monophosphate
PG(i-12:0/i-18:0) + CDP-DG(i-18:0/i-19:0) => CL(i-12:0/i-18:0/i-18:0/i-19:0) + Cytidine monophosphate
PG(i-12:0/i-18:0) + CDP-DG(i-18:0/i-20:0) => CL(i-12:0/i-18:0/i-18:0/i-20:0) + Cytidine monophosphate
PG(i-12:0/i-18:0) + CDP-DG(i-18:0/i-21:0) => CL(i-12:0/i-18:0/i-18:0/i-21:0) + Cytidine monophosphate
PG(i-12:0/i-18:0) + CDP-DG(i-18:0/i-22:0) => CL(i-12:0/i-18:0/i-18:0/i-22:0) + Cytidine monophosphate
PG(i-12:0/i-18:0) + CDP-DG(i-18:0/i-24:0) => CL(i-12:0/i-18:0/i-18:0/i-24:0) + Cytidine monophosphate
PG(i-12:0/i-18:0) + CDP-DG(i-19:0/18:2(9Z,11Z)) => CL(i-12:0/i-18:0/i-19:0/18:2(9Z,11Z)) + Cytidine monophosphate
PG(i-12:0/i-18:0) + CDP-DG(i-19:0/a-13:0) => CL(i-12:0/i-18:0/i-19:0/a-13:0) + Cytidine monophosphate
PG(i-12:0/i-18:0) + CDP-DG(i-19:0/a-15:0) => CL(i-12:0/i-18:0/i-19:0/a-15:0) + Cytidine monophosphate
PG(i-12:0/i-18:0) + CDP-DG(i-19:0/a-17:0) => CL(i-12:0/i-18:0/i-19:0/a-17:0) + Cytidine monophosphate
PG(i-12:0/i-18:0) + CDP-DG(i-19:0/a-21:0) => CL(i-12:0/i-18:0/i-19:0/a-21:0) + Cytidine monophosphate
PG(i-12:0/i-18:0) + CDP-DG(i-19:0/a-25:0) => CL(i-12:0/i-18:0/i-19:0/a-25:0) + Cytidine monophosphate
PG(i-12:0/i-18:0) + CDP-DG(i-19:0/i-12:0) => CL(i-12:0/i-18:0/i-19:0/i-12:0) + Cytidine monophosphate
PG(i-12:0/i-18:0) + CDP-DG(i-19:0/i-13:0) => CL(i-12:0/i-18:0/i-19:0/i-13:0) + Cytidine monophosphate
PG(i-12:0/i-18:0) + CDP-DG(i-19:0/i-14:0) => CL(i-12:0/i-18:0/i-19:0/i-14:0) + Cytidine monophosphate
PG(i-12:0/i-18:0) + CDP-DG(i-19:0/i-15:0) => CL(i-12:0/i-18:0/i-19:0/i-15:0) + Cytidine monophosphate
PG(i-12:0/i-18:0) + CDP-DG(i-19:0/i-16:0) => CL(i-12:0/i-18:0/i-19:0/i-16:0) + Cytidine monophosphate
PG(i-12:0/i-18:0) + CDP-DG(i-19:0/i-17:0) => CL(i-12:0/i-18:0/i-19:0/i-17:0) + Cytidine monophosphate
PG(i-12:0/i-18:0) + CDP-DG(i-19:0/i-19:0) => CL(i-12:0/i-18:0/i-19:0/i-19:0) + Cytidine monophosphate
PG(i-12:0/i-18:0) + CDP-DG(i-19:0/i-20:0) => CL(i-12:0/i-18:0/i-19:0/i-20:0) + Cytidine monophosphate
PG(i-12:0/i-18:0) + CDP-DG(i-19:0/i-21:0) => CL(i-12:0/i-18:0/i-19:0/i-21:0) + Cytidine monophosphate
PG(i-12:0/i-18:0) + CDP-DG(i-19:0/i-22:0) => CL(i-12:0/i-18:0/i-19:0/i-22:0) + Cytidine monophosphate
PG(i-12:0/i-18:0) + CDP-DG(i-19:0/i-24:0) => CL(i-12:0/i-18:0/i-19:0/i-24:0) + Cytidine monophosphate
PG(i-12:0/i-18:0) + CDP-DG(i-20:0/18:2(9Z,11Z)) => CL(i-12:0/i-18:0/i-20:0/18:2(9Z,11Z)) + Cytidine monophosphate
PG(i-12:0/i-18:0) + CDP-DG(i-20:0/a-13:0) => CL(i-12:0/i-18:0/i-20:0/a-13:0) + Cytidine monophosphate
PG(i-12:0/i-18:0) + CDP-DG(i-20:0/a-15:0) => CL(i-12:0/i-18:0/i-20:0/a-15:0) + Cytidine monophosphate
PG(i-12:0/i-18:0) + CDP-DG(i-20:0/a-17:0) => CL(i-12:0/i-18:0/i-20:0/a-17:0) + Cytidine monophosphate
PG(i-12:0/i-18:0) + CDP-DG(i-20:0/a-21:0) => CL(i-12:0/i-18:0/i-20:0/a-21:0) + Cytidine monophosphate
PG(i-12:0/i-18:0) + CDP-DG(i-20:0/a-25:0) => CL(i-12:0/i-18:0/i-20:0/a-25:0) + Cytidine monophosphate
PG(i-12:0/i-18:0) + CDP-DG(i-20:0/i-12:0) => CL(i-12:0/i-18:0/i-20:0/i-12:0) + Cytidine monophosphate
PG(i-12:0/i-18:0) + CDP-DG(i-20:0/i-13:0) => CL(i-12:0/i-18:0/i-20:0/i-13:0) + Cytidine monophosphate
PG(i-12:0/i-18:0) + CDP-DG(i-20:0/i-14:0) => CL(i-12:0/i-18:0/i-20:0/i-14:0) + Cytidine monophosphate
PG(i-12:0/i-18:0) + CDP-DG(i-20:0/i-15:0) => CL(i-12:0/i-18:0/i-20:0/i-15:0) + Cytidine monophosphate
PG(i-12:0/i-18:0) + CDP-DG(i-20:0/i-16:0) => CL(i-12:0/i-18:0/i-20:0/i-16:0) + Cytidine monophosphate
PG(i-12:0/i-18:0) + CDP-DG(i-20:0/i-17:0) => CL(i-12:0/i-18:0/i-20:0/i-17:0) + Cytidine monophosphate
PG(i-12:0/i-18:0) + CDP-DG(i-20:0/i-18:0) => CL(i-12:0/i-18:0/i-20:0/i-18:0) + Cytidine monophosphate
PG(i-12:0/i-18:0) + CDP-DG(i-20:0/i-19:0) => CL(i-12:0/i-18:0/i-20:0/i-19:0) + Cytidine monophosphate
PG(i-12:0/i-18:0) + CDP-DG(i-20:0/i-20:0) => CL(i-12:0/i-18:0/i-20:0/i-20:0) + Cytidine monophosphate
PG(i-12:0/i-18:0) + CDP-DG(i-20:0/i-21:0) => CL(i-12:0/i-18:0/i-20:0/i-21:0) + Cytidine monophosphate
PG(i-12:0/i-18:0) + CDP-DG(i-20:0/i-22:0) => CL(i-12:0/i-18:0/i-20:0/i-22:0) + Cytidine monophosphate
PG(i-12:0/i-18:0) + CDP-DG(i-20:0/i-24:0) => CL(i-12:0/i-18:0/i-20:0/i-24:0) + Cytidine monophosphate
PG(i-12:0/i-18:0) + CDP-DG(i-21:0/18:2(9Z,11Z)) => CL(i-12:0/i-18:0/i-21:0/18:2(9Z,11Z)) + Cytidine monophosphate
PG(i-12:0/i-18:0) + CDP-DG(i-21:0/a-13:0) => CL(i-12:0/i-18:0/i-21:0/a-13:0) + Cytidine monophosphate
PG(i-12:0/i-18:0) + CDP-DG(i-21:0/a-15:0) => CL(i-12:0/i-18:0/i-21:0/a-15:0) + Cytidine monophosphate
PG(i-12:0/i-18:0) + CDP-DG(i-21:0/a-17:0) => CL(i-12:0/i-18:0/i-21:0/a-17:0) + Cytidine monophosphate
PG(i-12:0/i-18:0) + CDP-DG(i-21:0/a-21:0) => CL(i-12:0/i-18:0/i-21:0/a-21:0) + Cytidine monophosphate
PG(i-12:0/i-18:0) + CDP-DG(i-21:0/a-25:0) => CL(i-12:0/i-18:0/i-21:0/a-25:0) + Cytidine monophosphate
PG(i-12:0/i-18:0) + CDP-DG(i-21:0/i-12:0) => CL(i-12:0/i-18:0/i-21:0/i-12:0) + Cytidine monophosphate
PG(i-12:0/i-18:0) + CDP-DG(i-21:0/i-13:0) => CL(i-12:0/i-18:0/i-21:0/i-13:0) + Cytidine monophosphate
PG(i-12:0/i-18:0) + CDP-DG(i-21:0/i-14:0) => CL(i-12:0/i-18:0/i-21:0/i-14:0) + Cytidine monophosphate
PG(i-12:0/i-18:0) + CDP-DG(i-21:0/i-15:0) => CL(i-12:0/i-18:0/i-21:0/i-15:0) + Cytidine monophosphate
PG(i-12:0/i-18:0) + CDP-DG(i-21:0/i-16:0) => CL(i-12:0/i-18:0/i-21:0/i-16:0) + Cytidine monophosphate
PG(i-12:0/i-18:0) + CDP-DG(i-21:0/i-17:0) => CL(i-12:0/i-18:0/i-21:0/i-17:0) + Cytidine monophosphate
PG(i-12:0/i-18:0) + CDP-DG(i-21:0/i-18:0) => CL(i-12:0/i-18:0/i-21:0/i-18:0) + Cytidine monophosphate
PG(i-12:0/i-18:0) + CDP-DG(i-21:0/i-19:0) => CL(i-12:0/i-18:0/i-21:0/i-19:0) + Cytidine monophosphate
PG(i-12:0/i-18:0) + CDP-DG(i-21:0/i-20:0) => CL(i-12:0/i-18:0/i-21:0/i-20:0) + Cytidine monophosphate
PG(i-12:0/i-18:0) + CDP-DG(i-21:0/i-21:0) => CL(i-12:0/i-18:0/i-21:0/i-21:0) + Cytidine monophosphate
PG(i-12:0/i-18:0) + CDP-DG(i-21:0/i-22:0) => CL(i-12:0/i-18:0/i-21:0/i-22:0) + Cytidine monophosphate
PG(i-12:0/i-18:0) + CDP-DG(i-21:0/i-24:0) => CL(i-12:0/i-18:0/i-21:0/i-24:0) + Cytidine monophosphate
PG(i-12:0/i-18:0) + CDP-DG(i-22:0/18:2(9Z,11Z)) => CL(i-12:0/i-18:0/i-22:0/18:2(9Z,11Z)) + Cytidine monophosphate
PG(i-12:0/i-18:0) + CDP-DG(i-22:0/a-13:0) => CL(i-12:0/i-18:0/i-22:0/a-13:0) + Cytidine monophosphate
PG(i-12:0/i-18:0) + CDP-DG(i-22:0/a-15:0) => CL(i-12:0/i-18:0/i-22:0/a-15:0) + Cytidine monophosphate
PG(i-12:0/i-18:0) + CDP-DG(i-22:0/a-17:0) => CL(i-12:0/i-18:0/i-22:0/a-17:0) + Cytidine monophosphate
PG(i-12:0/i-18:0) + CDP-DG(i-22:0/a-21:0) => CL(i-12:0/i-18:0/i-22:0/a-21:0) + Cytidine monophosphate
PG(i-12:0/i-18:0) + CDP-DG(i-22:0/a-25:0) => CL(i-12:0/i-18:0/i-22:0/a-25:0) + Cytidine monophosphate
PG(i-12:0/i-18:0) + CDP-DG(i-22:0/i-12:0) => CL(i-12:0/i-18:0/i-22:0/i-12:0) + Cytidine monophosphate